Pathway: Pantothenate and CoA biosynthesis - Escherichia coli NA114 (UPEC)
KEGG pathway ena00770
Organism: Escherichia coli NA114 (UPEC) (Prokaryotes > Bacteria > Enterobacteria > Escherichia)
Projected from a reference pathway through KEGG orthologs, so not all of it need apply to this organism.
Class: Metabolism > Metabolism of cofactors and vitamins

Pantothenate biosynthesis, valine/L-aspartate => pantothenate (module M00119, complete in this genome)
1. L-Valine <=> 3-Methyl-2-oxobutanoic acid. L-Valine + 2-Oxoglutarate <=> 3-Methyl-2-oxobutanoic acid + L-Glutamate (R01214, EC 2.6.1.42). Catalysed by branched-chain amino acid aminotransferase: ilvE (ECNA114_3910).
2. 3-Methyl-2-oxobutanoic acid => 2-Dehydropantoate. 5,10-Methylenetetrahydrofolate + 3-Methyl-2-oxobutanoic acid + H2O <=> Tetrahydrofolate + 2-Dehydropantoate (R01226, EC 2.1.2.11). Catalysed by 3-methyl-2-oxobutanoate hydroxymethyltransferase: panB (ECNA114_0127).
3. 2-Dehydropantoate <=> (R)-Pantoate. (R)-Pantoate + NADP+ <=> 2-Dehydropantoate + NADPH + H+ (R02472, EC 1.1.1.169). Catalysed by 2-dehydropantoate 2-reductase: apbA (ECNA114_0402).
4. New starting compound: L-Aspartate => beta-Alanine. L-Aspartate <=> beta-Alanine + CO2 (R00489, EC 4.1.1.11). Catalysed by aspartate 1-decarboxylase: panD (ECNA114_0123).
5. (R)-Pantoate + beta-Alanine => Pantothenate. ATP + (R)-Pantoate + beta-Alanine <=> AMP + Diphosphate + Pantothenate (R02473, EC 6.3.2.1). Catalysed by pantoate--beta-alanine ligase: ECNA114_0126.

Further reactions
D-4'-Phosphopantothenate => (R)-4'-Phosphopantothenoyl-L-cysteine. CTP + D-4'-Phosphopantothenate + L-Cysteine <=> CMP + Diphosphate + (R)-4'-Phosphopantothenoyl-L-cysteine (R04231, EC 6.3.2.5). Catalysed by phosphopantothenoylcysteine decarboxylase / phosphopantothenate---cysteine ligase: coaBC (ECNA114_3784).
(R)-4'-Phosphopantothenoyl-L-cysteine => Pantetheine 4'-phosphate. (R)-4'-Phosphopantothenoyl-L-cysteine <=> Pantetheine 4'-phosphate + CO2 (R03269, EC 4.1.1.36). Catalysed by phosphopantothenoylcysteine decarboxylase / phosphopantothenate---cysteine ligase: coaBC.
Pantetheine 4'-phosphate <=> Dephospho-CoA. ATP + Pantetheine 4'-phosphate <=> Diphosphate + Dephospho-CoA (R03035, EC 2.7.7.3). Catalysed by pantetheine-phosphate adenylyltransferase: coaD (ECNA114_3779).
Dephospho-CoA => CoA. ATP + Dephospho-CoA <=> ADP + CoA (R00130, EC 2.7.1.24). Catalysed by dephospho-CoA kinase: coaE (ECNA114_0095).
Pantetheine 4'-phosphate <=> Dephospho-CoA. Dephospho-CoA + H2O <=> Pantetheine 4'-phosphate + AMP (R03036, EC 3.6.1.9). Catalysed by nucleoside triphosphate diphosphatase: mazG (ECNA114_2818).
CoA + Apo-[acyl-carrier protein] => Acyl-carrier protein + Adenosine 3',5'-bisphosphate. CoA + Apo-[acyl-carrier protein] <=> Adenosine 3',5'-bisphosphate + Acyl-carrier protein (R01625, EC 2.7.8.7, 2.7.8.-). Catalysed by holo-[acyl-carrier protein] synthase: acpS (ECNA114_2636); enterobactin synthetase component D / holo-[acyl-carrier protein] synthase: entD (ECNA114_0524); 4'-phosphopantetheinyl transferase: acpT (ECNA114_3584).
Acyl-carrier protein => Pantetheine 4'-phosphate + Apo-[acyl-carrier protein]. Acyl-carrier protein + H2O <=> Pantetheine 4'-phosphate + Apo-[acyl-carrier protein] (R01623, EC 3.1.4.14). Catalysed by acyl carrier protein phosphodiesterase: yajB (ECNA114_0381).
Pyruvate => (S)-2-Acetolactate. (S)-2-Acetolactate + CO2 <=> 2 Pyruvate (R00226, EC 2.2.1.6). Catalysed by acetolactate synthase I/II/III large subunit: ilvI (ECNA114_0071), ilvB (ECNA114_3826), ilvG (ECNA114_3908); acetolactate synthase I/III small subunit: ilvH (ECNA114_0072), ilvN (ECNA114_3825); acetolactate synthase II small subunit: ilvM (ECNA114_3909).
(S)-2-Acetolactate => (R)-2,3-Dihydroxy-3-methylbutanoate. (R)-2,3-Dihydroxy-3-methylbutanoate + NADP+ <=> (S)-2-Acetolactate + NADPH + H+ (R04439, EC 1.1.1.86). Catalysed by ketol-acid reductoisomerase: ilvC (ECNA114_3914).
(R)-2,3-Dihydroxy-3-methylbutanoate => 3-Methyl-2-oxobutanoic acid. (R)-2,3-Dihydroxy-3-methylbutanoate <=> 3-Methyl-2-oxobutanoic acid + H2O (R04441, EC 4.2.1.9). Catalysed by dihydroxy-acid dehydratase: ilvD (ECNA114_3911).
5,6-Dihydrouracil <=> Uracil. 5,6-Dihydrouracil + NAD+ <=> Uracil + NADH + H+ (R00977, EC 1.3.1.1). Catalysed by dihydropyrimidine dehydrogenase (NAD+) subunit PreT: ECNA114_2236; dihydropyrimidine dehydrogenase (NAD+) subunit PreA: ECNA114_2237.
5,6-Dihydrouracil => 3-Ureidopropionate. 5,6-Dihydrouracil + H2O <=> 3-Ureidopropionate (R02269, EC 3.5.2.2). Catalysed by dihydropyrimidinase: ygeZ (ECNA114_2914).

Other genes on the map
/: holo-[acyl-carrier protein] synthase [EC:6.3.2.14 2.7.8.7]

Modules complete in this genome
Valine/isoleucine biosynthesis, pyruvate => valine / 2-oxobutanoate => isoleucine (M00019)
Pantothenate biosynthesis, valine/L-aspartate => pantothenate (M00119)
